One subsystem of Btheta (Unsaif/metabolic_modelling_advancements), a genome-scale metabolic model of Bacteroides thetaiotaomicron: 8 reactions and 13 genes.
The model file names no subsystems; reactions are grouped by the subsystem or pathway that their identifiers have in BiGG, VMH, KEGG or MetaCyc, so a group may be only a fragment of its pathway.

1. Alanine racemase, EC 5.1.1.1
   L-Alanine ⇌ D-Alanine  (cytosol)
   Genes: NP_813012.2

2. L-alanine transaminase, EC 2.6.1.2
   2-Oxoglutarate + L-Alanine ⇌ L-Glutamate + Pyruvate  (cytosol)
   Genes: NP_810389.1 or NP_812287.1 or NP_812631.1

3. Aspartate transaminase, EC 2.6.1.1
   2-Oxoglutarate + L-Aspartate ⇌ L-Glutamate + Oxaloacetate  (cytosol)
   Genes: NP_809460.1 or NP_810389.1 or NP_810631.1 or NP_811328.1 or NP_812287.1 or NP_812846.1

4. L-asparaginase, EC 3.5.1.38
   L-Asparagine + H2O → L-Aspartate + Ammonium  (periplasm)
   Genes: NP_809439.1 or NP_811669.1

5. L-asparaginase, EC 3.5.1.38
   L-Asparagine + H2O → L-Aspartate + Ammonium  (cytosol)
   Genes: NP_809439.1 or NP_811669.1

6. Asparagine synthase (glutamine-hydrolysing), EC 6.3.5.4
   L-Aspartate + ATP + L-Glutamine + H2O → AMP + L-Asparagine + L-Glutamate + H+ + Diphosphate  (cytosol)
   Genes: NP_809464.1

7. Asparagine synthetase, EC 6.3.1.1
   L-Aspartate + ATP + Ammonium → AMP + L-Asparagine + H+ + Diphosphate  (cytosol)
   Genes: NP_811042.1

8. L-aspartase, EC 4.3.1.1
   L-Aspartate → Fumarate + Ammonium  (cytosol)
   Genes: NP_811667.1

Genes: NP_813012.2, NP_810389.1, NP_812287.1, NP_812631.1, NP_809439.1, NP_811669.1, NP_809464.1, NP_811042.1, NP_811667.1, NP_809460.1, NP_810631.1, NP_811328.1, NP_812846.1

Subsystem: Alanine and Aspartate Metabolism